# Cardiolipin Biosynthesis CL(10:0/i-13:0/i-13:0/i-13:0) (SMP0180877, PW182569)

Organism: Homo sapiens
Category: Metabolic

## Summary
Cardiolipin (CL) is an important component of the inner mitochondrial membrane where it constitutes about 20% of the total lipid composition. It is essential for the optimal function of numerous enzymes that are involved in mitochondrial energy metabolism (Wikipedia). Cardiolipin biosynthesis occurs mainly in the mitochondria, but there also exists an alternative synthesis route for CDP-diacylglycerol that takes place in the endoplasmic reticulum. This second route may supplement this pathway. All membrane-localized enzymes are coloured dark green in the image. First, dihydroxyacetone phosphate (or glycerone phosphate) from glycolysis is used by the cytosolic enzyme glycerol-3-phosphate dehydrogenase [NAD(+)] to synthesize sn-glycerol 3-phosphate. Second, the mitochondrial outer membrane enzyme glycerol-3-phosphate acyltransferase esterifies an acyl-group to the sn-1 position of sn-glycerol 3-phosphate to form 1-acyl-sn-glycerol 3-phosphate (lysophosphatidic acid or LPA). Third, the enzyme 1-acyl-sn-glycerol-3-phosphate acyltransferase converts LPA into phosphatidic acid (PA or 1,2-diacyl-sn-glycerol 3-phosphate) by esterifying an acyl-group to the sn-2 position of the glycerol backbone. PA is then transferred to the inner mitochondrial membrane to continue cardiolipin synthesis. Fourth, magnesium-dependent phosphatidate cytidylyltransferase catalyzes the conversion of PA into CDP-diacylglycerol. Fifth, CDP-diacylglycerol--glycerol-3-phosphate 3-phosphatidyltransferase synthesizes phosphatidylglycerophosphate (PGP). Sixth, phosphatidylglycerophosphatase and protein-tyrosine phosphatase dephosphorylates PGP to form phosphatidylglycerol (PG). Last, cardiolipin synthase catalyzes the synthesis of cardiolipin by transferring a phosphatidyl group from a second CDP-diacylglycerol to PG. It requires a divalent metal cation cofactor.

## Proteins
Glycerol-3-phosphate dehydrogenase [NAD(+)], cytoplasmic (GPD1, P21695); 1-Acyl-sn-glycerol-3-phosphate acyltransferase epsilon (AGPAT5, Q9NUQ2); Phosphatidate cytidylyltransferase 2 (CDS2, O95674); CDP-diacylglycerol--glycerol-3-phosphate 3-phosphatidyltransferase, mitochondrial (PGS1, Q32NB8); Phosphatidylglycerophosphatase and protein-tyrosine phosphatase 1 (PTPMT1, Q8WUK0); Cardiolipin synthase (CRLS1, Q9UJA2); Glycerol-3-phosphate acyltransferase

## Genes in the diagram
GPAM

## Metabolites
CDP-DG(i-13:0/i-13:0); Coenzyme A; Cytidine monophosphate; Cytidine triphosphate; Decanoyl-CoA; Dihydroxyacetone phosphate; Glycerol 3-phosphate; Hydrogen Ion; Isotridecanoyl-CoA; LysoPA(10:0/0:0); NAD; NADH; PA(10:0/i-13:0); PG(16:0/16:0); Phosphate; Pyrophosphate; Water

## Reactions among these elements
1. Dihydroxyacetone phosphate + NADH => Glycerol 3-phosphate + NAD; catalyst: Glycerol-3-phosphate dehydrogenase [NAD(+)], cytoplasmic (GPD1)
2. Decanoyl-CoA + Glycerol 3-phosphate => Coenzyme A + LysoPA(10:0/0:0); catalyst: Glycerol-3-phosphate acyltransferase (GPAM), glycerol-3-phosphate acyltransferase
3. LysoPA(10:0/0:0) + Isotridecanoyl-CoA => Coenzyme A + PA(10:0/i-13:0); catalyst: 1-Acyl-sn-glycerol-3-phosphate acyltransferase epsilon

## References
PMID 16678169, PMID 21173190, PMID 22409430, PMID 16460752, PMID 24549054, PMID 7772607, PMID 14702039, PMID 17974005